Carbon fixation in photosynthetic organisms - Streptomyces sp. ICC4
KEGG pathway stic00710
Organism: Streptomyces sp. ICC4 (Prokaryotes > Bacteria > Actinomycetota > Streptomyces)
Derived from the reference map by orthology, which does not show that the pathway is active here.
Only part of this genome's gene assignments is listed here.
Class: Metabolism > Energy metabolism

## CAM (Crassulacean acid metabolism), dark (module M00168, complete in this genome)
1) Phosphoenolpyruvate + CO2 => Oxaloacetate. Orthophosphate + Oxaloacetate <=> H2O + Phosphoenolpyruvate + CO2 (R00345, EC 4.1.1.31). Catalysed by phosphoenolpyruvate carboxylase: DRB89_33740.
2) Oxaloacetate => (S)-Malate. (S)-Malate + NAD+ <=> Oxaloacetate + NADH + H+ (R00342, EC 1.1.1.37). Catalysed by malate dehydrogenase: DRB89_09420.

## Reductive pentose phosphate cycle (Calvin cycle) (module M00165, partly present)
1) CO2 + D-Ribulose 1,5-bisphosphate => 3-Phospho-D-glycerate. Reaction R00024.
2) 3-Phospho-D-glycerate => 3-Phospho-D-glyceroyl phosphate. ATP + 3-Phospho-D-glycerate <=> ADP + 3-Phospho-D-glyceroyl phosphate (R01512, EC 2.7.2.3). Catalysed by phosphoglycerate kinase: pgk (DRB89_20465).
3) 3-Phospho-D-glyceroyl phosphate => D-Glyceraldehyde 3-phosphate. D-Glyceraldehyde 3-phosphate + Orthophosphate + NAD+ <=> 3-Phospho-D-glyceroyl phosphate + NADH + H+ (R01061, EC 1.2.1.12). Catalysed by glyceraldehyde 3-phosphate dehydrogenase (phosphorylating): gap (DRB89_04790), gap (DRB89_20470), DRB89_31055, gap (DRB89_36885).
4) D-Glyceraldehyde 3-phosphate <=> Glycerone phosphate (R01015, EC 5.3.1.1). Catalysed by triosephosphate isomerase (TIM): DRB89_20460.
5) D-Glyceraldehyde 3-phosphate + Glycerone phosphate => D-Fructose 1,6-bisphosphate. D-Fructose 1,6-bisphosphate <=> Glycerone phosphate + D-Glyceraldehyde 3-phosphate (R01068, EC 4.1.2.13). Catalysed by fructose-bisphosphate aldolase, class II: DRB89_03715, DRB89_10180.
6) D-Fructose 1,6-bisphosphate => D-Fructose 6-phosphate. D-Fructose 1,6-bisphosphate + H2O <=> D-Fructose 6-phosphate + Orthophosphate (R00762, EC 3.1.3.11). Catalysed by fructose-1,6-bisphosphatase II: glpX (DRB89_16610).
7) D-Fructose 6-phosphate + D-Glyceraldehyde 3-phosphate <=> D-Erythrose 4-phosphate + D-Xylulose 5-phosphate (R01067, EC 2.2.1.1). Catalysed by transketolase: DRB89_13200, DRB89_19485, DRB89_20420, DRB89_22050.
8) D-Erythrose 4-phosphate + Glycerone phosphate => Sedoheptulose 1,7-bisphosphate. Sedoheptulose 1,7-bisphosphate <=> Glycerone phosphate + D-Erythrose 4-phosphate (R01829, EC 4.1.2.13). Catalysed by fructose-bisphosphate aldolase, class II: DRB89_03715, DRB89_10180.
9) From the product of step 7: D-Erythrose 4-phosphate + D-Fructose 6-phosphate => Sedoheptulose 7-phosphate + D-Glyceraldehyde 3-phosphate. Sedoheptulose 7-phosphate + D-Glyceraldehyde 3-phosphate <=> D-Erythrose 4-phosphate + D-Fructose 6-phosphate (R08575, EC 2.2.1.2). Catalysed by transaldolase: tal (DRB89_20425), tal (DRB89_22850).
10) From the product of step 8: Sedoheptulose 1,7-bisphosphate => Sedoheptulose 7-phosphate. Reaction R01845.
11) Sedoheptulose 7-phosphate + D-Glyceraldehyde 3-phosphate <=> D-Ribose 5-phosphate + D-Xylulose 5-phosphate (R01641, EC 2.2.1.1). Catalysed by transketolase: DRB89_13200, DRB89_19485, DRB89_20420, DRB89_22050.
12) D-Ribose 5-phosphate <=> D-Ribulose 5-phosphate (R01056, EC 5.3.1.6). Catalysed by ribose 5-phosphate isomerase B: DRB89_13050.
13) From the product of step 11: D-Xylulose 5-phosphate => D-Ribulose 5-phosphate. D-Ribulose 5-phosphate <=> D-Xylulose 5-phosphate (R01529, EC 5.1.3.1). Catalysed by ribulose-phosphate 3-epimerase: rpe (DRB89_37110).
14) D-Ribulose 5-phosphate => D-Ribulose 1,5-bisphosphate. Reaction R01523.

## Further reactions
  Pyruvate => Phosphoenolpyruvate. ATP + Pyruvate + Orthophosphate <=> AMP + Phosphoenolpyruvate + Diphosphate (R00206, EC 2.7.9.1). Catalysed by pyruvate, orthophosphate dikinase: DRB89_00015, DRB89_01140.

## Modules complete in this genome
  CAM (Crassulacean acid metabolism), dark (M00168)
